Sucrose Metabolism in Listeria monocytogenes
Subsystem of Listeria_monocytogenes_FSL_J1-194_SEED_model (yw595/SEED), a genome-scale metabolic model of Listeria monocytogenes. It holds 3 reactions and 2 genes.

- UTP + Glucose-1-phosphate <=> PPi + UDP-glucose in the cytosol. UTP:alpha-D-glucose-1-phosphate uridylyltransferase (EC 2.7.7.9), encoded by peg.878.
- ATP + beta-D-Glucose <=> ADP + beta-D-Glucose 6-phosphate in the cytosol. ATP:D-glucose 6-phosphotransferase (EC 2.7.1.1), encoded by peg.1207.
- ATP + D-Glucose <=> ADP + D-glucose-6-phosphate in the cytosol. ATP:D-glucose 6-phosphotransferase (EC 2.7.1.2), encoded by peg.1207.